One subsystem of The Consensus Genome-Scale Metabolic Model of Yeast (hongzhonglu/digital_cell_course), a genome-scale metabolic model of Saccharomyces cerevisiae S288C: 15 reactions and 21 genes.

- acetyl-CoA + H2O + oxaloacetate -> citrate + CoA + H+ in the peroxisome. citrate synthase, peroxisomal (EC 2.3.3.16), encoded by CIT2. PMID 10587442.
- citrate <-> cis-aconitate + H2O in the cytoplasm. citrate to cis-aconitate(3-), cytoplasmic (EC 4.2.1.3), encoded by ACO1. PMID 15975908.
- cis-aconitate + H2O <-> isocitrate in the cytoplasm. cis-aconitate(3-) to isocitrate (EC 4.2.1.3), encoded by ACO1. PMID 15975908.
- fumarate + H2O <-> (S)-malate in the cytoplasm. fumarase, cytoplasmic (EC 4.2.1.2), encoded by FUM1. PMID 11585823, 20231875.
- (S)-malate + NAD <-> H+ + NADH + oxaloacetate in the cytoplasm. malate dehydrogenase, cytoplasmic (EC 1.1.1.37), encoded by MDH2. PMID 11914276.
- (S)-malate + NAD <-> H+ + NADH + oxaloacetate in the mitochondrion. malate dehydrogenase (EC 1.1.1.37), encoded by MDH1. PMID 9175438.
- acetyl-CoA + H2O + oxaloacetate -> citrate + CoA + H+ in the mitochondrion. citrate synthase (EC 2.3.3.1), encoded by CIT1 or CIT3. PMID 9140965.
- citrate <-> cis-aconitate + H2O in the mitochondrion. citrate to cis-aconitate(3-) (EC 4.2.1.3), encoded by ACO1. PMID 21623372.
- cis-aconitate + H2O <-> isocitrate in the mitochondrion. cis-aconitate(3-) to isocitrate (EC 4.2.1.3), encoded by ACO1. PMID 21623372.
- isocitrate + NAD -> 2-oxoglutarate + CO2 + NADH in the mitochondrion. isocitrate dehydrogenase (NAD+) (EC 1.1.1.41), encoded by IDH1 and IDH2. PMID 1644826.
- 2-oxoglutarate + H+ + lipoamide -> CO2 + S(8)-succinyldihydrolipoamide in the mitochondrion. oxoglutarate dehydrogenase (lipoamide) (EC 1.2.4.2, 1.8.1.4, 2.3.1.61), encoded by (KGD2 and LPD1 and KGD1 and KGD4) or (KGD2 and LPD1 and KGD1). PMID 10224250.
- CoA + S(8)-succinyldihydrolipoamide -> dihydrolipoamide + succinyl-CoA in the mitochondrion. oxoglutarate dehydrogenase (dihydrolipoamide S-succinyltransferase) (EC 1.2.4.2, 1.8.1.4, 2.3.1.61), encoded by (KGD2 and LPD1 and KGD1 and KGD4) or (KGD2 and LPD1 and KGD1). PMID 2178788.
- isocitrate + NADP(+) -> 2-oxoglutarate + CO2 + NADPH in the mitochondrion. isocitrate dehydrogenase (EC 1.1.1.42), encoded by IDP1. PMID 1989987, 8099357.
- FADH2 + fumarate <-> FAD + H+ + succinate in the mitochondrion. fumarate reductase (EC 1.3.1.6), encoded by FRD1. PMID 22672422, 8946166, 9587404. model.S(606,350) curated (PR #222)
- succinate + ubiquinone-6 <-> fumarate + ubiquinol-6 in the mitochondrion. succinate dehydrogenase (ubiquinone-6) (EC 1.3.5.1), encoded by (SDH4 and SDH9 and SDH3 and SDH2) or (SDH4 and SDH3 and SDH1 and SDH2) or (SHH4 and SDH9 and SDH3 and SDH2). PMID 9929002.

Genes: ACO1, CIT1, CIT3, CIT2, FUM1, FRD1, IDH1, IDH2, MDH1, MDH2, KGD2, LPD1, KGD1, KGD4, SDH4, SDH9, SDH3, SDH2, SDH1, SHH4, IDP1

Subsystem: Citrate cycle (TCA cycle)